One subsystem of kbase_model (pg42876/Project_DraftModels), a genome-scale metabolic model of an organism or community that the file does not name: 9 reactions.
The model file names no subsystems; reactions are grouped by the subsystem or pathway that their identifiers have in BiGG, VMH, KEGG or MetaCyc, so a group may be only a fragment of its pathway.

1. S-adenosyl-L-methionine:3-(all-trans-octaprenyl)benzene-1,2-diol 2-O-methyltransferase, EC 2.1.1.222
   S-Adenosyl-L-methionine + 2-Octaprenyl-6-hydroxyphenol → H+ + 2-Octaprenyl-6-methoxyphenol + S-Adenosyl-homocysteine  (cytosol)

2. rxn03397_c0, EC 2.1.1.201
   2-Octaprenyl-6-methoxy-1,4-benzoquinone + S-Adenosyl-L-methionine → 2-Octaprenyl-3-methyl-6-methoxy-1,4-benzoquinone + S-Adenosyl-homocysteine + H+  (cytosol)

3. 2-Octaprenyl-3-methyl-6-methoxy-1,4-benzoquinone ,NADPH2:oxygen oxidoreductase, EC 1.14.13.-
   H+ + 2-Octaprenyl-3-methyl-6-methoxy-1,4-benzoquinone + NADPH + O2 → 2-Octaprenyl-3-methyl-5-hydroxy-6-methoxy-1,4-benzoquinone + NADP + H2O  (cytosol)

4. 3-demethylubiquinone-9 3-o-methyltransferase, EC 2.1.1.64
   2-Octaprenyl-3-methyl-5-hydroxy-6-methoxy-1,4-benzoquinone + S-Adenosyl-L-methionine → H+ + Ubiquinone-8 + S-Adenosyl-homocysteine  (cytosol)

5. (1R,6R)-6-hydroxy-2-succinylcyclohexa-2,4-diene-1-carboxylate hydrolyase (2-succinylbenzoate-forming), EC 4.2.1.113
   SHCHC → Succinylbenzoate + H2O  (cytosol)

6. O-Succinylbenzoate:CoA ligase (AMP-forming), EC 6.2.1.26
   CoA + ATP + Succinylbenzoate → H+ + PPi + AMP + Succinylbenzoyl-CoA  (cytosol)

7. all-trans-octaprenyl-diphosphate:4-hydroxybenzoate 3-octaprenyltransferase, EC 2.5.1.-, 2.5.1.39
   4-Hydroxybenzoate + Farnesylfarnesylgeraniol → 3-Octaprenyl-4-hydroxybenzoate + H+ + PPi  (cytosol)

8. 3-octaprenyl-4-hydroxybenzoate carboxy-lyase, EC 4.1.1.-
   H+ + 3-Octaprenyl-4-hydroxybenzoate → 2-Octaprenylphenol + CO2  (cytosol)

9. Chorismate hydroxymutase, EC 5.4.4.2, 5.4.99.6
   Chorismate → Isochorismate  (cytosol)

Subsystem: Ubiquinone and other terpenoid-quinone biosynthesis